EMBL GEMs Rhizobium leguminosarum bv trifolii WSM1689: Phosphate and sulfur
Organism: Rhizobium leguminosarum bv trifolii WSM1689
7 reactions and 1 gene.
The model file names no subsystems; reactions are grouped by the subsystem or pathway that their identifiers have in BiGG, VMH, KEGG or MetaCyc, so a group may be only a fragment of its pathway.

1. FMN dependent monooxygenase  ethanesulfonate (FDMO1)
   O2 + Ethanesulfonate + Flavin mononucleotide reduced → Acetaldehyde + FMN + H+ + H2O + Sulfite  (cytosol)
   Genes: WP_025394867.1

2. FmnRD dependent monooxygenase  methanesulfonate (FDMO_1)
   Methanesulfonate + O2 + Flavin mononucleotide reduced → Formaldehyde + FMN + H+ + H2O + Sulfite  (cytosol)
   Genes: WP_025394867.1

3. FMN dependent monooxygenase  butanesulfonate (FDMO2_1)
   O2 + Butanesulfonate + Flavin mononucleotide reduced → Butanal + FMN + H+ + H2O + Sulfite  (cytosol)
   Genes: WP_025394867.1

4. FMN dependent monooxygenase  hexanesulfonate (FDMO3_1)
   O2 + Flavin mononucleotide reduced + Hexanesulfonate → FMN + H+ + H2O + Sulfite + Hexanal  (cytosol)
   Genes: WP_025394867.1

5. FMN dependent monooxygenase  taurine (FDMO4_1)
   O2 + Taurine + Flavin mononucleotide reduced → FMN + H+ + H2O + Sulfite + Aminoacetaldehyde  (cytosol)
   Genes: WP_025394867.1

6. FMN dependent monooxygenase  sulfoacetate (FDMO5_1)
   O2 + Flavin mononucleotide reduced + Sulfoacetate → FMN + Glyoxylate + H+ + H2O + Sulfite  (cytosol)
   Genes: WP_025394867.1

7. FMN dependent monooxygenase  isethionate (FDMO6_1)
   O2 + Flavin mononucleotide reduced + Isethionate → FMN + Glycolaldehyde + H+ + H2O + Sulfite  (cytosol)
   Genes: WP_025394867.1